Pathway: ABC transporters - Desulfurococcus amylolyticus DSM 16532
KEGG pathway dfd02010
Organism: Desulfurococcus amylolyticus DSM 16532 (Prokaryotes > Archaea > Thermoproteota > Desulfurococcus)
Derived from the reference map by orthology, which does not show that the pathway is active here.
Class: Environmental Information Processing > Membrane transport

Interactions and regulation (reference wiring, genes placed by orthology):
  Key: -> activation, -| inhibition, => induced expression, =| repressed expression, --- binding, -+- dissociation, ..> indirect effect, -/- lost interaction, ... state change.
  Orthophosphate is linked to the complex of Desfe_0166 [pstB] + Desfe_0167 [pstA] + Desfe_0168 [pstC] + Desfe_0169 [pstS] (relation type not given)
  Tungstate is linked to the complex of Desfe_0158 [tupC] + Desfe_0159 [tupB] + Desfe_0161 [tupA] (relation type not given)
  Fe3+ is linked to the complex of Desfe_0869 [afuC] + Desfe_0870 [afuB] + Desfe_0871 [afuA] (relation type not given)
  Molybdate is linked to the complex of Desfe_0289 [modC] + Desfe_0290 [modB] + Desfe_0291 [modA] (relation type not given)
  Maltose/Maltodextrin is linked to Desfe_1188 [msmX] (relation type not given)
  Galactose oligosaccharide/Cyclomaltodextrin/Maltodextrin is linked to the complex of Desfe_1188 [msmX] + Desfe_0356 [ganQ] + Desfe_0355 [ganP] + Desfe_0354 [cycB] (relation type not given)
  Melibiose/Raffinose/Isomaltotriose is linked to Desfe_1188 [msmX] (relation type not given)
  Mannitol/D-Sorbitol is linked to Desfe_1188 [msmX] (relation type not given)
  Sucrose/Maltose/alpha,alpha-Trehalose is linked to Desfe_1188 [msmX] (relation type not given)
  Cellobiose is linked to Desfe_1188 [msmX] (relation type not given)
  alpha-1,5-L-Arabinobiose/alpha-1,5-L-Arabinotriose/alpha-1,5-L-Arabinotetraose is linked to Desfe_1188 [msmX] (relation type not given)
  Chitobiose is linked to Desfe_1188 [msmX] (relation type not given)
  D-Glucose/D-Mannose is linked to Desfe_1188 [msmX] (relation type not given)
  Adenosine/Inosine/Uridine is linked to the complex of Desfe_0018 [bmpA]/Desfe_0720 [bmpA] + Desfe_0015 [nupC]/Desfe_0723 [nupC] + Desfe_0017 [nupA]/Desfe_0721 [nupA] + Desfe_0016 [nupB]/Desfe_0722 [nupB] (relation type not given)
  Biotin is linked to the complex of Desfe_0186 [ecfT] + Desfe_0315 [ecfA2] (relation type not given)

Genes:
  Desfe_0161: ABC-type tungstate transport system, permease component, TupB [K05772]
  Desfe_0159: ABC-type tungstate transport system, periplasmic component, TupA [K05773]
  Desfe_0158: ABC transporter related protein [K06857; EC 7.3.2.6]
  Desfe_0291: molybdenum ABC transporter, periplasmic molybdate-binding protein [K02020]
  Desfe_0290: binding-protein-dependent transport systems inner membrane component [K02018]
  Desfe_0289: ABC transporter related protein [K02017; EC 7.3.2.5]
  Desfe_0871: extracellular solute-binding protein family 1 [K02012]
  Desfe_0870: binding-protein-dependent transport systems inner membrane component [K02011]
  Desfe_0869: ABC transporter related protein [K02010; EC 7.2.2.7]
  Desfe_1188: carbohydrate ABC transporter ATP-binding protein, CUT1 family [K10112; EC 7.5.2.-]
  Desfe_0354: extracellular solute-binding protein family 1 [K15770]
  Desfe_0355: binding-protein-dependent transport systems inner membrane component [K15771]
  Desfe_0356: binding-protein-dependent transport systems inner membrane component [K15772]
  Desfe_0018: nucleoside-binding protein [K07335]
  Desfe_0720: nucleoside-binding protein [K07335]
  Desfe_0016: inner-membrane translocator [K23535]
  Desfe_0722: nucleoside ABC transporter membrane protein [K23535]
  Desfe_0015: nucleoside ABC transporter membrane protein [K23536]
  Desfe_0723: nucleoside ABC transporter membrane protein [K23536]
  Desfe_0017: nucleoside ABC transporter ATP-binding protein [K23537]
  Desfe_0721: nucleoside ABC transporter ATP-binding protein [K23537]
  Desfe_0169: phosphate ABC transporter substrate-binding protein, PhoT family [K02040]
  Desfe_0168: phosphate ABC transporter membrane protein 1, PhoT family [K02037]
  Desfe_0167: phosphate ABC transporter membrane protein 2, PhoT family [K02038]
  Desfe_0166: ABC transporter related protein [K02036; EC 7.3.2.1]
  Desfe_0186: cobalt transport protein [K16785]
  Desfe_0315: ABC transporter related protein [K16787; EC 7.-.-.-]
